BO (cumbof/muODE): stearate biosynthesis IV
Organism: an organism or community that the file does not name
100 reactions and 14 genes.

- ATP + CoA + Butyrate -> H+ + AMP + PPi + Butyryl-CoA in the cytosol. Butanoate:CoA ligase (AMP-forming) (EC 6.2.1.2, 6.2.1.3), encoded by CP012938_1_2187 or CP012938_1_2779 or CP012938_1_3602 or CP012938_1_3805.
- ATP + CoA + Palmitate -> H+ + AMP + PPi + Palmitoyl-CoA in the cytosol. Palmitate:CoA ligase (AMP-forming) (EC 6.2.1.2, 6.2.1.3), encoded by CP012938_1_2187 or CP012938_1_2779 or CP012938_1_3602 or CP012938_1_3805.
- ATP + CoA + fa1 -> AMP + PPi + fa1coa in the cytosol. FACOAL140(ISO) (EC 6.2.1.2, 6.2.1.3), encoded by CP012938_1_2187 or CP012938_1_2779 or CP012938_1_3602 or CP012938_1_3805.
- ATP + CoA + fa4 -> AMP + PPi + fa4coa in the cytosol. FACOAL150(anteiso) (EC 6.2.1.2, 6.2.1.3), encoded by CP012938_1_2187 or CP012938_1_2779 or CP012938_1_3602 or CP012938_1_3805.
- ATP + CoA + fa3 -> AMP + PPi + fa3coa in the cytosol. FACOAL150(ISO) (EC 6.2.1.2, 6.2.1.3), encoded by CP012938_1_2187 or CP012938_1_2779 or CP012938_1_3602 or CP012938_1_3805.
- ATP + CoA + fa6 -> AMP + PPi + fa6coa in the cytosol. FACOAL160(ISO) (EC 6.2.1.2, 6.2.1.3), encoded by CP012938_1_2187 or CP012938_1_2779 or CP012938_1_3602 or CP012938_1_3805.
- ATP + CoA + fa12 -> AMP + PPi + fa12coa in the cytosol. FACOAL170(anteiso) (EC 6.2.1.2, 6.2.1.3), encoded by CP012938_1_2187 or CP012938_1_2779 or CP012938_1_3602 or CP012938_1_3805.
- ATP + CoA + fa11 -> AMP + PPi + fa11coa in the cytosol. FACOAL170(ISO) (EC 6.2.1.2, 6.2.1.3), encoded by CP012938_1_2187 or CP012938_1_2779 or CP012938_1_3602 or CP012938_1_3805.
- (R)-3-Hydroxybutanoyl-[acyl-carrier protein] -> H2O + But-2-enoyl-[acyl-carrier protein] in the cytosol. (3R)-3-Hydroxybutanoyl-[acyl-carrier-protein] hydro-lyase (EC 4.2.1.59), encoded by CP012938_1_4413.
- (R)-3-Hydroxyacyl-[acyl-carrier protein] <-> H2O + But-2-enoyl-[acyl-carrier protein] in the cytosol. 3-hydroxyacyl-[acyl-carrier-protein] dehydratase (n-C4:0) (EC 4.2.1.59), encoded by CP012938_1_4413.
- D-3-Hydroxyhexanoyl-[acp] <-> H2O + (2E)-Hexenoyl-[acp] in the cytosol. (3R)-3-Hydroxybutanoyl-[acyl-carrier-protein] hydro-lyase (EC 2.3.1.85, 2.3.1.86), encoded by CP012938_1_2779 or CP012938_1_3602 or CP012938_1_3805 or CP012938_1_4413.
- R-3-hydroxypalmitoyl-acyl-carrierprotein- <-> H2O + (2E)-Hexadecenoyl-[acp] in the cytosol. (3R)-3-Hydroxypalmitoyl-[acyl-carrier-protein] hydro-lyase (EC 2.3.1.85, 2.3.1.86), encoded by CP012938_1_2779 or CP012938_1_3602 or CP012938_1_3805 or CP012938_1_4413.
- (R)-3-Hydroxyoctanoyl-[acyl-carrier protein] -> H2O + (2E)-Octenoyl-[acp] in the cytosol. (3R)-3-Hydroxybutanoyl-[acyl-carrier-protein] hydro-lyase (EC 2.3.1.85, 2.3.1.86), encoded by CP012938_1_2779 or CP012938_1_3602 or CP012938_1_3805 or CP012938_1_4413.
- HMA <-> H2O + (2E)-Tetradecenoyl-[acp] in the cytosol. (3R)-3-Hydroxypalmitoyl-[acyl-carrier-protein] hydro-lyase (EC 2.3.1.85, 2.3.1.86), encoded by CP012938_1_2779 or CP012938_1_3602 or CP012938_1_3805 or CP012938_1_4413.
- NADP + R-3-hydroxypalmitoyl-acyl-carrierprotein- <-> H+ + NADPH + 3-oxohexadecanoyl-acp in the cytosol. (3R)-3-Hydroxypalmitoyl-[acyl-carrier-protein]:NADP+ oxidoreductase (EC 2.3.1.85, 2.3.1.86), encoded by CP012938_1_2779 or CP012938_1_3602 or CP012938_1_3805 or CP012938_1_3838 or CP012938_1_4009.
- NADP + D-3-Hydroxyhexanoyl-[acp] <-> H+ + NADPH + 3-Oxohexanoyl-[acp] in the cytosol. (3R)-3-Hydroxyhexanoyl-[acyl-carrier-protein]:NADP+ oxidoreductase (EC 2.3.1.85, 2.3.1.86), encoded by CP012938_1_2779 or CP012938_1_3602 or CP012938_1_3805 or CP012938_1_3838 or CP012938_1_4009.
- NADP + (R)-3-Hydroxybutanoyl-[acyl-carrier protein] <-> H+ + NADPH + Acetoacetyl-ACP in the cytosol. (3R)-3-Hydroxybutanoyl-[acyl-carrier protein]:NADP+ oxidoreductase (EC 2.3.1.85, 2.3.1.86), encoded by CP012938_1_2779 or CP012938_1_3602 or CP012938_1_3805 or CP012938_1_3838 or CP012938_1_4009.
- NADP + D-3-Hydroxydodecanoyl-[acp] <-> H+ + NADPH + 3-oxododecanoyl-acp in the cytosol. (3R)-3-Hydroxydodecanoyl-[acyl-carrier-protein]:NADP+ oxidoreductase (EC 2.3.1.85, 2.3.1.86), encoded by CP012938_1_2779 or CP012938_1_3602 or CP012938_1_3805 or CP012938_1_3838 or CP012938_1_4009.
- NADP + (R)-3-Hydroxyoctanoyl-[acyl-carrier protein] <-> H+ + NADPH + 3-oxooctanoyl-acp in the cytosol. (3R)-3-Hydroxyoctanoyl-[acyl-carrier-protein]:NADP+ oxidoreductase (EC 2.3.1.85, 2.3.1.86), encoded by CP012938_1_2779 or CP012938_1_3602 or CP012938_1_3805 or CP012938_1_3838 or CP012938_1_4009.
- NADP + HMA <-> H+ + NADPH + 3-oxotetradecanoyl-acp in the cytosol. (3R)-3-Hydroxytetradecanoyl-[acyl-carrier-protein]:NADP+ oxidoreductase (EC 2.3.1.85, 2.3.1.86), encoded by CP012938_1_2779 or CP012938_1_3602 or CP012938_1_3805 or CP012938_1_3838 or CP012938_1_4009.
- H+ + Octanoyl-ACP + Malonyl-acyl-carrierprotein- -> CO2 + 3-oxodecanoyl-acp + ACP in the cytosol. Octanoyl-[acyl-carrier protein]:malonyl-[acyl-carrier-protein] C-acyltransferase (decarboxylating) (EC 2.3.1.85, 2.3.1.86), encoded by CP012938_1_2779 or CP012938_1_3429 or CP012938_1_3602 or CP012938_1_3805 or CP012938_1_3885 or CP012938_1_4000 or CP012938_1_4008 or CP012938_1_536.
- H+ + NADPH + 3-oxodecanoyl-acp -> NADP + (R)-3-Hydroxydecanoyl-[acyl-carrier protein] in the cytosol. (3R)-3-Hydroxydecanoyl-[acyl-carrier-protein]:NADP+ oxidoreductase (EC 2.3.1.85, 2.3.1.86), encoded by CP012938_1_2779 or CP012938_1_3602 or CP012938_1_3805 or CP012938_1_3838 or CP012938_1_4009.
- (R)-3-Hydroxydecanoyl-[acyl-carrier protein] <-> H2O + (2E)-Decenoyl-[acp] in the cytosol. (3R)-3-Hydroxybutanoyl-[acyl-carrier-protein] hydro-lyase (EC 2.3.1.85, 2.3.1.86), encoded by CP012938_1_2779 or CP012938_1_3602 or CP012938_1_3805 or CP012938_1_4413.
- H+ + Myristoyl-ACP + Malonyl-acyl-carrierprotein- -> CO2 + 3-oxohexadecanoyl-acp + ACP in the cytosol. Tetradecanoyl-[acyl-carrier protein]:malonyl-[acyl-carrier-protein] C-acyltransferase (decarboxylating) (EC 2.3.1.85, 2.3.1.86), encoded by CP012938_1_2779 or CP012938_1_3429 or CP012938_1_3602 or CP012938_1_3805 or CP012938_1_3885 or CP012938_1_4000 or CP012938_1_4008 or CP012938_1_536.
- H+ + Dodecanoyl-ACP + Malonyl-acyl-carrierprotein- -> CO2 + 3-oxotetradecanoyl-acp + ACP in the cytosol. dodecanoyl-[acyl-carrier-protein]:malonyl-[acyl-carrier-protein] C-acyltransferase (decarboxylating) (EC 2.3.1.85, 2.3.1.86), encoded by CP012938_1_2779 or CP012938_1_3429 or CP012938_1_3602 or CP012938_1_3805 or CP012938_1_3885 or CP012938_1_4000 or CP012938_1_4008 or CP012938_1_536.
- H+ + Butyryl-ACP + Malonyl-acyl-carrierprotein- -> CO2 + 3-Oxohexanoyl-[acp] + ACP in the cytosol. butyryl-[acyl-carrier protein]:malonyl-[acyl-carrier-protein] C-acyltransferase (decarboxylating) (EC 2.3.1.85, 2.3.1.86), encoded by CP012938_1_2779 or CP012938_1_3429 or CP012938_1_3602 or CP012938_1_3805 or CP012938_1_3885 or CP012938_1_4000 or CP012938_1_4008 or CP012938_1_536.
- H+ + Malonyl-acyl-carrierprotein- + Acetyl-ACP -> CO2 + Acetoacetyl-ACP + ACP in the cytosol. Acyl-[acyl-carrier-protein]:malonyl-[acyl-carrier-protein] C-acyltransferase (decarboxylating) (EC 2.3.1.85, 2.3.1.86), encoded by CP012938_1_2779 or CP012938_1_3429 or CP012938_1_3602 or CP012938_1_3805 or CP012938_1_3885 or CP012938_1_4000 or CP012938_1_4008 or CP012938_1_536.
- H+ + Decanoyl-ACP + Malonyl-acyl-carrierprotein- -> CO2 + 3-oxododecanoyl-acp + ACP in the cytosol. Decanoyl-[acyl-carrier protein]:malonyl-[acyl-carrier-protein] C-acyltransferase (decarboxylating) (EC 2.3.1.85, 2.3.1.86), encoded by CP012938_1_2779 or CP012938_1_3429 or CP012938_1_3602 or CP012938_1_3805 or CP012938_1_3885 or CP012938_1_4000 or CP012938_1_4008 or CP012938_1_536.
- H+ + Hexanoyl-ACP + Malonyl-acyl-carrierprotein- -> CO2 + 3-oxooctanoyl-acp + ACP in the cytosol. hexanoyl-[acyl-carrier protein]:malonyl-[acyl-carrier-protein] C-acyltransferase (decarboxylating) (EC 2.3.1.85, 2.3.1.86), encoded by CP012938_1_2779 or CP012938_1_3429 or CP012938_1_3602 or CP012938_1_3805 or CP012938_1_3885 or CP012938_1_4000 or CP012938_1_4008 or CP012938_1_536.
- H+ + NADPH + 4-methyl-3-oxo-hexanoyl-ACP <-> NADP + 4-methyl-3-hydroxy-hexanoyl-ACP in the cytosol. 4-methyl-3-oxo-hexanoyl-ACP:NADP+ oxidoreductase (EC 1.1.1.100), encoded by CP012938_1_3838 or CP012938_1_4009.
- H+ + NADPH + 6-methyl-3-oxo-octanoyl-ACP <-> NADP + 6-methyl-3-hydroxy-octanoyl-ACP in the cytosol. 6-methyl-3-oxo-octanoyl-ACP:NADP+ oxidoreductase (EC 1.1.1.100), encoded by CP012938_1_3838 or CP012938_1_4009.
- H+ + NADPH + 8-methyl-3-oxo-decanoyl-ACP <-> NADP + 8-methyl-3-hydroxy-decanoyl-ACP in the cytosol. 8-methyl-3-oxo-decanoyl-ACP:NADP+ oxidoreductase (EC 1.1.1.100), encoded by CP012938_1_3838 or CP012938_1_4009.
- H+ + NADPH + 10-methyl-3-oxo-dodecanoyl-ACP <-> NADP + 10-methyl-3-hydroxy-dodecanoyl-ACP in the cytosol. 10-methyl-3-oxo-dodecanoyl-ACP:NADP+ oxidoreductase (EC 1.1.1.100), encoded by CP012938_1_3838 or CP012938_1_4009.
- H+ + NADPH + 12-methyl-3-oxo-tetra-decanoyl-ACP <-> NADP + 12-methyl-3-hydroxy-tetra-decanoyl-ACP in the cytosol. 12-methyl-3-oxo-tetra-decanoyl-ACP:NADP+ oxidoreductase (EC 1.1.1.100), encoded by CP012938_1_3838 or CP012938_1_4009.
- H+ + NADPH + 14-methyl-3-oxo-hexa-decanoyl-ACP <-> NADP + 14-methyl-3-hydroxy-hexa-decanoyl-ACP in the cytosol. 14-methyl-3-oxo-hexa-decanoyl-ACP:NADP+ oxidoreductase (EC 1.1.1.100), encoded by CP012938_1_3838 or CP012938_1_4009.
- H+ + NADPH + 5-methyl-3-oxo-hexanoyl-ACP <-> NADP + 5-methyl-3-hydroxy-hexanoyl-ACP in the cytosol. 5-methyl-3-oxo-hexanoyl-ACP:NADP+ oxidoreductase (EC 1.1.1.100), encoded by CP012938_1_3838 or CP012938_1_4009.
- H+ + NADPH + 7-methyl-3-oxo-octanoyl-ACP <-> NADP + 7-methyl-3-hydroxy-octanoyl-ACP in the cytosol. 7-methyl-3-oxo-octanoyl-ACP:NADP+ oxidoreductase (EC 1.1.1.100), encoded by CP012938_1_3838 or CP012938_1_4009.
- H+ + NADPH + 9-methyl-3-oxo-decanoyl-ACP <-> NADP + 9-methyl-3-hydroxy-decanoyl-ACP in the cytosol. 9-methyl-3-oxo-decanoyl-ACP:NADP+ oxidoreductase (EC 1.1.1.100), encoded by CP012938_1_3838 or CP012938_1_4009.
- H+ + NADPH + 11-methyl-3-oxo-dodecanoyl-ACP <-> NADP + 11-methyl-3-hydroxy-dodecanoyl-ACP in the cytosol. 11-methyl-3-oxo-dodecanoyl-ACP:NADP+ oxidoreductase (EC 1.1.1.100), encoded by CP012938_1_3838 or CP012938_1_4009.
- H+ + NADPH + 13-methyl-3-oxo-tetra-decanoyl-ACP <-> NADP + 13-methyl-3-hydroxy-tetra-decanoyl-ACP in the cytosol. 13-methyl-3-oxo-tetra-decanoyl-ACP:NADP+ oxidoreductase (EC 1.1.1.100), encoded by CP012938_1_3838 or CP012938_1_4009.
- H+ + NADPH + 15-methyl-3-oxo-hexa-decanoyl-ACP <-> NADP + 15-methyl-3-hydroxy-hexa-decanoyl-ACP in the cytosol. 15-methyl-3-oxo-hexa-decanoyl-ACP:NADP+ oxidoreductase (EC 1.1.1.100), encoded by CP012938_1_3838 or CP012938_1_4009.
- H+ + NADPH + 4-methyl-3-oxo-pentanoyl-ACP <-> NADP + 4-methyl-3-hydroxy-pentanoyl-ACP in the cytosol. 4-methyl-3-oxo-pentanoyl-ACP:NADP+ oxidoreductase (EC 1.1.1.100), encoded by CP012938_1_3838 or CP012938_1_4009.
- H+ + NADPH + 6-methyl-3-oxo-heptanoyl-ACP <-> NADP + 6-methyl-3-hydroxy-heptanoyl-ACP in the cytosol. 6-methyl-3-oxo-heptanoyl-ACP:NADP+ oxidoreductase (EC 1.1.1.100), encoded by CP012938_1_3838 or CP012938_1_4009.
- H+ + NADPH + 8-methyl-3-oxo-nonanoyl-ACP <-> NADP + 8-methyl-3-hydroxy-nonanoyl-ACP in the cytosol. 8-methyl-3-oxo-nonanoyl-ACP:NADP+ oxidoreductase (EC 1.1.1.100), encoded by CP012938_1_3838 or CP012938_1_4009.
- H+ + NADPH + 10-methyl-3-oxo-undecanoyl-ACP <-> NADP + 10-methyl-3-hydroxy-undecanoyl-ACP in the cytosol. 10-methyl-3-oxo-undecanoyl-ACP:NADP+ oxidoreductase (EC 1.1.1.100), encoded by CP012938_1_3838 or CP012938_1_4009.
- H+ + NADPH + 12-methyl-3-oxo-tridecanoyl-ACP <-> NADP + 12-methyl-3-hydroxy-tridecanoyl-ACP in the cytosol. 12-methyl-3-oxo-tridecanoyl-ACP:NADP+ oxidoreductase (EC 1.1.1.100), encoded by CP012938_1_3838 or CP012938_1_4009.
- H+ + NADPH + 14-methyl-3-oxo-pentadecanoyl-ACP <-> NADP + 14-methyl-3-hydroxy-pentadecanoyl-ACP in the cytosol. 14-methyl-3-oxo-pentadecanoyl-ACP:NADP+ oxidoreductase (EC 1.1.1.100), encoded by CP012938_1_3838 or CP012938_1_4009.
- H+ + NADPH + 3-Oxooctodecanoyl-ACP <-> NADP + 3-Hydroxyoctodecanoyl-ACP in the cytosol. 3-Hydroxyoctodecanoyl-ACP:NADP+ oxidoreductase (EC 1.1.1.100), encoded by CP012938_1_3838 or CP012938_1_4009.
- H2O + Dodecanoyl-ACP -> H+ + ACP + ddca in the cytosol. Dodecanoyl-[acyl-carrier-protein] hydrolase (EC 3.1.2.21), encoded by CP012938_1_2614 or CP012938_1_521.
- ATP + CoA + ddca -> H+ + AMP + PPi + Lauroyl-CoA in the cytosol. acyl-coenzyme A ligase (EC 6.2.1.2, 6.2.1.3), encoded by CP012938_1_2187 or CP012938_1_2779 or CP012938_1_3602 or CP012938_1_3805.
- R-3-hydroxypalmitoyl-acyl-carrierprotein- <-> H2O + 2-Hexadecenoyl-[acyl-carrier protein] in the cytosol. (3R)-3-Hydroxypalmitoyl-[acyl-carrier protein] hydro-lyase (EC 4.2.1.59), encoded by CP012938_1_4413.
- H+ + Malonyl-acyl-carrierprotein- + cis-dec-3-enoyl-[acyl-carrier protein] -> CO2 + ACP + 3-oxo-cis-dodec-5-enoyl-[acyl-carrier protein] in the cytosol. 3-oxoacyl-[acyl-carrier-protein] synthase (n-C12:1) (EC 2.3.1.179, 2.3.1.41), encoded by CP012938_1_3429 or CP012938_1_4000 or CP012938_1_4008.
- H+ + NADPH + 3-oxo-cis-dodec-5-enoyl-[acyl-carrier protein] <-> NADP + (R)-3-hydroxy-cis-dodec-5-enoyl-[acyl-carrier protein] in the cytosol. 3-oxoacyl-[acyl-carrier-protein] reductase (n-C12:1) (EC 1.1.1.100), encoded by CP012938_1_3838 or CP012938_1_4009.
- (R)-3-hydroxy-cis-dodec-5-enoyl-[acyl-carrier protein] -> H2O + trans-3-cis-5-dodecenoyl-[acyl-carrier protein] in the cytosol. 3-hydroxyacyl-[acyl-carrier-protein] dehydratase (n-C12:1) (EC 4.2.1.59), encoded by CP012938_1_4413.
- H+ + Malonyl-acyl-carrierprotein- + cis-dodec-5-enoyl-[acyl-carrier protein] -> CO2 + ACP + 3-oxo-cis-myristol-7-eoyl-[acyl-carrier protein] in the cytosol. 3-oxoacyl-[acyl-carrier-protein] synthase (n-C14:1) (EC 2.3.1.179, 2.3.1.41), encoded by CP012938_1_3429 or CP012938_1_4000 or CP012938_1_4008.
- H+ + NADPH + 3-oxo-cis-myristol-7-eoyl-[acyl-carrier protein] <-> NADP + (R)-3-hydroxy-cis-myristol-7-eoyl-[acyl-carrier protein] in the cytosol. 3-oxoacyl-[acyl-carrier-protein] reductase (n-C14:1) (EC 1.1.1.100), encoded by CP012938_1_3838 or CP012938_1_4009.
- (R)-3-hydroxy-cis-myristol-7-eoyl-[acyl-carrier protein] -> H2O + trans-3-cis-7-myristoleoyl-[acyl-carrier protein] in the cytosol. 3-hydroxyacyl-[acyl-carrier-protein] dehydratase (n-C14:1) (EC 4.2.1.59), encoded by CP012938_1_4413.
- H+ + Malonyl-acyl-carrierprotein- + Tetradecenoyl-ACP -> CO2 + ACP + 3-oxo-cis-palm-9-eoyl-[acyl-carrier protein] in the cytosol. 3-oxoacyl-[acyl-carrier-protein] synthase (n-C16:1) (EC 2.3.1.179, 2.3.1.41), encoded by CP012938_1_3429 or CP012938_1_4000 or CP012938_1_4008.
- H+ + NADPH + 3-oxo-cis-palm-9-eoyl-[acyl-carrier protein] <-> NADP + (R)-3-hydroxy-cis-palm-9-eoyl-[acyl-carrier protein] in the cytosol. 3-oxoacyl-[acyl-carrier-protein] reductase (n-C16:1) (EC 1.1.1.100), encoded by CP012938_1_3838 or CP012938_1_4009.
- (R)-3-hydroxy-cis-palm-9-eoyl-[acyl-carrier protein] -> H2O + trans-3-cis-9-palmitoleoyl-[acyl-carrier protein] in the cytosol. 3-hydroxyacyl-[acyl-carrier-protein] dehydratase (n-C16:1) (EC 4.2.1.59), encoded by CP012938_1_4413.
- H+ + Malonyl-acyl-carrierprotein- + Palmitoyl-ACP -> CO2 + ACP + 3-Oxooctadecanoyl-[acyl-carrier protein] in the cytosol. 3-oxoacyl-[acyl-carrier-protein] synthase (n-C18:0) (EC 2.3.1.179, 2.3.1.41), encoded by CP012938_1_3429 or CP012938_1_4000 or CP012938_1_4008.
- H+ + NADPH + 3-Oxooctadecanoyl-[acyl-carrier protein] <-> NADP + R-3-Hydroxyoctadecanoyl-acyl-carrierprotein- in the cytosol. 3-oxoacyl-[acyl-carrier-protein] reductase (n-C18:0) (EC 1.1.1.100), encoded by CP012938_1_3838 or CP012938_1_4009.
- R-3-Hydroxyoctadecanoyl-acyl-carrierprotein- -> H2O + trans-octadec-2-enoyl-[acyl-carrier protein] in the cytosol. 3-hydroxyacyl-[acyl-carrier-protein] dehydratase (n-C18:0) (EC 4.2.1.59), encoded by CP012938_1_4413.
- H+ + Malonyl-acyl-carrierprotein- + Hexadecenoyl-ACP -> CO2 + ACP + 3-oxo-cis-vacc-11-enoyl-[acyl-carrier protein] in the cytosol. 3-oxoacyl-[acyl-carrier-protein] synthase (n-C18:1) (EC 2.3.1.179, 2.3.1.41), encoded by CP012938_1_3429 or CP012938_1_4000 or CP012938_1_4008.
- H+ + NADPH + 3-oxo-cis-vacc-11-enoyl-[acyl-carrier protein] <-> NADP + (R)-3-hydroxy-cis-vacc-11-enoyl-[acyl-carrier protein] in the cytosol. 3-oxoacyl-[acyl-carrier-protein] reductase (n-C18:1) (EC 1.1.1.100), encoded by CP012938_1_3838 or CP012938_1_4009.
- (R)-3-hydroxy-cis-vacc-11-enoyl-[acyl-carrier protein] -> H2O + trans-3-cis-11-vacceoyl-[acyl-carrier protein] in the cytosol. 3-hydroxyacyl-[acyl-carrier-protein] dehydratase (n-C18:1) (EC 4.2.1.59), encoded by CP012938_1_4413.
- H2O + Decanoyl-ACP -> H+ + ACP + Decanoate in the cytosol. fatty-acyl-ACP hydrolase (EC 3.1.2.14), no gene assigned.
- ATP + CoA + Decanoate -> H+ + AMP + PPi + Decanoyl-CoA in the cytosol. fatty-acid--CoA ligase (decanoate), peroxisomal (EC 6.2.1.2, 6.2.1.3), encoded by CP012938_1_2187 or CP012938_1_2779 or CP012938_1_3602 or CP012938_1_3805.
- H2O + Myristoyl-ACP -> H+ + ACP + Myristic acid in the cytosol. fatty-acyl-ACP hydrolase (EC 3.1.2.14), no gene assigned.
- ATP + CoA + Myristic acid -> H+ + AMP + PPi + Myristoyl-CoA in the cytosol. acyl-coenzyme A ligase (EC 6.2.1.2, 6.2.1.3), encoded by CP012938_1_2187 or CP012938_1_2779 or CP012938_1_3602 or CP012938_1_3805.
- H2O + Octanoyl-ACP -> H+ + ACP + octanoate in the cytosol. fatty-acyl-ACP hydrolase (EC 3.1.2.14), no gene assigned.
- ATP + CoA + octanoate -> H+ + AMP + PPi + Octanoyl-CoA in the cytosol. octanoyl-CoA ligase (EC 6.2.1.2, 6.2.1.3), encoded by CP012938_1_2187 or CP012938_1_2779 or CP012938_1_3602 or CP012938_1_3805.
- ATP [cytosol] + CoA [cytosol] + H+ [extracellular space] + Decanoate [extracellular space] -> 2 H+ [cytosol] + AMP [cytosol] + PPi [cytosol] + Decanoyl-CoA [cytosol]. fatty-acid-CoA ligase (decanoate transport via vectoral Co-A coupling) (EC 6.2.1.2, 6.2.1.3), encoded by CP012938_1_2187 or CP012938_1_2779 or CP012938_1_3602 or CP012938_1_3805.
- ATP [cytosol] + CoA [cytosol] + H+ [extracellular space] + ddca [extracellular space] -> 2 H+ [cytosol] + AMP [cytosol] + PPi [cytosol] + Lauroyl-CoA [cytosol]. fatty-acid-CoA ligase (dodecanoate transport via vectoral Co-A coupling) (EC 6.2.1.2, 6.2.1.3), encoded by CP012938_1_2187 or CP012938_1_2779 or CP012938_1_3602 or CP012938_1_3805.
- ATP [cytosol] + CoA [cytosol] + H+ [extracellular space] + Myristic acid [extracellular space] -> 2 H+ [cytosol] + AMP [cytosol] + PPi [cytosol] + Myristoyl-CoA [cytosol]. fatty-acid-CoA ligase (tetradecanoate transport via vectoral Co-A coupling) (EC 6.2.1.2, 6.2.1.3), encoded by CP012938_1_2187 or CP012938_1_2779 or CP012938_1_3602 or CP012938_1_3805.
- ATP [cytosol] + CoA [cytosol] + H+ [extracellular space] + tetradecenoate [extracellular space] -> H+ [cytosol] + AMP [cytosol] + PPi [cytosol] + Tetradecenoyl-CoA [cytosol]. fatty-acid-CoA ligase (tetradecenoate transport via vectoral Co-A coupling) (EC 6.2.1.2, 6.2.1.3), encoded by CP012938_1_2187 or CP012938_1_2779 or CP012938_1_3602 or CP012938_1_3805.
- ATP [cytosol] + CoA [cytosol] + H+ [extracellular space] + Palmitate [extracellular space] -> 2 H+ [cytosol] + AMP [cytosol] + PPi [cytosol] + Palmitoyl-CoA [cytosol]. fatty-acid-CoA ligase (hexadecanoate transport via vectoral Co-A coupling) (EC 6.2.1.2, 6.2.1.3), encoded by CP012938_1_2187 or CP012938_1_2779 or CP012938_1_3602 or CP012938_1_3805.
- ATP [cytosol] + CoA [cytosol] + H+ [extracellular space] + hexadecenoate [extracellular space] -> H+ [cytosol] + AMP [cytosol] + PPi [cytosol] + Hexadecenoyl-CoA [cytosol]. fatty-acid-CoA ligase (hexadecenoate transport via vectoral Co-A coupling) (EC 6.2.1.2, 6.2.1.3), encoded by CP012938_1_2187 or CP012938_1_2779 or CP012938_1_3602 or CP012938_1_3805.
- ATP [cytosol] + CoA [cytosol] + H+ [extracellular space] + ocdca [extracellular space] -> 2 H+ [cytosol] + AMP [cytosol] + PPi [cytosol] + strcoa [cytosol]. fatty-acid-CoA ligase (octadecanoate transport via vectoral Co-A coupling) (EC 6.2.1.2, 6.2.1.3), encoded by CP012938_1_2187 or CP012938_1_2779 or CP012938_1_3602 or CP012938_1_3805.
- ATP [cytosol] + CoA [cytosol] + H+ [extracellular space] + octadecenoate [extracellular space] -> H+ [cytosol] + AMP [cytosol] + PPi [cytosol] + Octadecenoyl-CoA [cytosol]. fatty-acid-CoA ligase (octadecenoate transport via vectoral Co-A coupling) (EC 6.2.1.2, 6.2.1.3), encoded by CP012938_1_2187 or CP012938_1_2779 or CP012938_1_3602 or CP012938_1_3805.
- ATP [cytosol] + CoA [cytosol] + H+ [extracellular space] + Hexanoate [extracellular space] -> 2 H+ [cytosol] + AMP [cytosol] + PPi [cytosol] + Hexanoyl-CoA [cytosol]. fatty-acid-CoA ligase (hexanoate transport via vectoral Co-A coupling) (EC 6.2.1.2, 6.2.1.3), encoded by CP012938_1_2187 or CP012938_1_2779 or CP012938_1_3602 or CP012938_1_3805.
- ATP [cytosol] + CoA [cytosol] + H+ [extracellular space] + octanoate [extracellular space] -> 2 H+ [cytosol] + AMP [cytosol] + PPi [cytosol] + Octanoyl-CoA [cytosol]. fatty-acid-CoA ligase (octanoate transport via vectoral Co-A coupling) (EC 6.2.1.2, 6.2.1.3), encoded by CP012938_1_2187 or CP012938_1_2779 or CP012938_1_3602 or CP012938_1_3805.
- ATP + CoA + octadecynoate -> AMP + PPi + Octadecynoyl-CoA in the cytosol. fatty-acid--CoA ligase (octadecynoate) (EC 6.2.1.2, 6.2.1.3), encoded by CP012938_1_2187 or CP012938_1_2779 or CP012938_1_3602 or CP012938_1_3805.
- H2O + Octadecanoyl-ACP -> H+ + ACP + ocdca in the cytosol. fatty-acyl-ACP hydrolase (EC 3.1.2.14), no gene assigned.
- ATP + CoA + ocdca -> H+ + AMP + PPi + strcoa in the cytosol. acyl-coenzyme A ligase (EC 6.2.1.2, 6.2.1.3), encoded by CP012938_1_2187 or CP012938_1_2779 or CP012938_1_3602 or CP012938_1_3805.
- ATP + CoA + Fatty acid (Iso-C16:1) <-> H+ + AMP + PPi + Iso-C16:1 CoA in the cytosol. fatty-acid--CoA ligase (Iso-C16:1) (EC 6.2.1.2, 6.2.1.3), encoded by CP012938_1_2187 or CP012938_1_2779 or CP012938_1_3602 or CP012938_1_3805.
- ATP + CoA + Fatty acid (Anteiso-C17:1) <-> H+ + AMP + PPi + Anteiso-C17:1 CoA in the cytosol. fatty-acid--CoA ligase (anteiso-C17:1) (EC 6.2.1.2, 6.2.1.3), encoded by CP012938_1_2187 or CP012938_1_2779 or CP012938_1_3602 or CP012938_1_3805.
- ATP + CoA + Fatty acid (Iso-C17:1) <-> H+ + AMP + PPi + Iso-C17:1 CoA in the cytosol. fatty-acid--CoA ligase (Iso-C17:1) (EC 6.2.1.2, 6.2.1.3), encoded by CP012938_1_2187 or CP012938_1_2779 or CP012938_1_3602 or CP012938_1_3805.
- ATP + CoA + fa1 -> AMP + PPi + Iso-C14:0 CoA in the cytosol. fatty-acid--CoA ligase (Iso-C14:0) (EC 6.2.1.2, 6.2.1.3), encoded by CP012938_1_2187 or CP012938_1_2779 or CP012938_1_3602 or CP012938_1_3805.
- ATP + CoA + fa4 -> AMP + PPi + Anteiso-C15:0 CoA in the cytosol. fatty-acid--CoA ligase (anteiso-C15:0) (EC 6.2.1.2, 6.2.1.3), encoded by CP012938_1_2187 or CP012938_1_2779 or CP012938_1_3602 or CP012938_1_3805.
- ATP + CoA + fa3 -> AMP + PPi + Iso-C15:0 CoA in the cytosol. fatty-acid--CoA ligase (Iso-C15:0) (EC 6.2.1.2, 6.2.1.3), encoded by CP012938_1_2187 or CP012938_1_2779 or CP012938_1_3602 or CP012938_1_3805.
- ATP + CoA + fa6 -> AMP + PPi + Iso-C16:0 CoA in the cytosol. fatty-acid--CoA ligase (Iso-C16:0) (EC 6.2.1.2, 6.2.1.3), encoded by CP012938_1_2187 or CP012938_1_2779 or CP012938_1_3602 or CP012938_1_3805.
- ATP + CoA + fa11 -> AMP + PPi + Iso-C17:0 CoA in the cytosol. fatty-acid--CoA ligase (Iso-C17:0) (EC 6.2.1.2, 6.2.1.3), encoded by CP012938_1_2187 or CP012938_1_2779 or CP012938_1_3602 or CP012938_1_3805.
- ATP + CoA + Oleate -> H+ + AMP + PPi + cis-octadec-9-enoyl-coa in the cytosol. acyl coa transferase (c18:1(c9)) (EC 6.2.1.2, 6.2.1.3), encoded by CP012938_1_2187 or CP012938_1_2779 or CP012938_1_3602 or CP012938_1_3805.
- 12 H+ + 8 NADPH + 4 Malonyl-acyl-carrierprotein- + Iso-C6:0 ACP -> 4 CO2 + 4 H2O + 8 NADP + 4 ACP + Iso-C14:0 ACP in the cytosol. b-ketoacyl synthetase (Iso-C14:0) (EC 2.3.1.179, 2.3.1.41), encoded by CP012938_1_3429 or CP012938_1_4000 or CP012938_1_4008.
- 12 H+ + 8 NADPH + 4 Malonyl-acyl-carrierprotein- + Iso-C7:0 ACP -> 4 CO2 + 4 H2O + 8 NADP + 4 ACP + iso-C15:0 ACP in the cytosol. b-ketoacyl synthetase (Iso-C15:0) (EC 2.3.1.179, 2.3.1.41), encoded by CP012938_1_3429 or CP012938_1_4000 or CP012938_1_4008.
- 15 H+ + 10 NADPH + 5 Malonyl-acyl-carrierprotein- + Fatty Acid (n-C5:0 ACP) -> 5 CO2 + 5 H2O + 10 NADP + 5 ACP + pentadecanoyl-ACP (n-C15:0ACP) in the cytosol. b-ketoacyl synthetase (C15:0) (EC 2.3.1.179, 2.3.1.41), encoded by CP012938_1_3429 or CP012938_1_4000 or CP012938_1_4008.
- 15 H+ + 10 NADPH + 5 Malonyl-acyl-carrierprotein- + Iso-C6:0 ACP -> 5 CO2 + 5 H2O + 10 NADP + 5 ACP + Iso-C16:0 ACP in the cytosol. b-ketoacyl synthetase (Iso-C16:0) (EC 2.3.1.179, 2.3.1.41), encoded by CP012938_1_3429 or CP012938_1_4000 or CP012938_1_4008.
- 18 H+ + 12 NADPH + 6 Malonyl-acyl-carrierprotein- + Fatty Acid (n-C5:0 ACP) -> 6 CO2 + 6 H2O + 12 NADP + 6 ACP + heptadecanoyl-ACP (n-C17:0ACP) in the cytosol. b-ketoacyl synthetase (C17:0) (EC 2.3.1.179, 2.3.1.41), encoded by CP012938_1_3429 or CP012938_1_4000 or CP012938_1_4008.
- H2O + Stearoyl-[acyl-carrier protein] -> H+ + ACP + ocdca in the cytosol. RXN-9548 (EC 3.1.2.14), no gene assigned.

Genes: CP012938_1_2187, CP012938_1_2779, CP012938_1_3602, CP012938_1_3805, CP012938_1_4413, CP012938_1_3838, CP012938_1_4009, CP012938_1_3429, CP012938_1_3885, CP012938_1_4000, CP012938_1_4008, CP012938_1_536, CP012938_1_2614, CP012938_1_521